Ubiquinone and other terpenoid-quinone biosynthesis in Streptococcus agalactiae GB00919
Subsystem of AGORA2 Streptococcus agalactiae GB00919, a genome-scale metabolic model of Streptococcus agalactiae GB00919, version 2.01. It holds 20 reactions and 4 genes.

1. Chorismate pyruvate lyase, EC 4.1.3.40
   chorismate → 4-hydroxybenzoate + Pyruvate  (cytosol)

2. Hydroxybenzoate octaprenyltransferase, EC 2.5.1.39
   4-hydroxybenzoate + all-trans-Octaprenyl diphosphate → 3-Octaprenyl-4-hydroxybenzoate + Diphosphate  (cytosol)

3. Octaprenyl-hydroxybenzoate decarboxylase, EC 4.1.1.-
   3-Octaprenyl-4-hydroxybenzoate + proton → 2-Octaprenylphenol + Carbon dioxide  (cytosol)

4. 2-Octaprenylphenol hydroxylase (anaerobic)
   2-Octaprenylphenol + 2 ATP + 3 Water + Nicotinamide adenine dinucleotide → 2-Octaprenyl-6-hydroxyphenol + 2 ADP + 3 proton + Nicotinamide adenine dinucleotide - reduced + 2 hydrogenphosphate  (cytosol)

5. 2-octaprenyl-6-hydroxyphenol methylase, EC 2.1.1.222, 2.1.1.64
   2-Octaprenyl-6-hydroxyphenol + S-Adenosyl-L-methionine → 2-Octaprenyl-6-methoxyphenol + S-Adenosyl-L-homocysteine + proton  (cytosol)

6. 2-octaprenyl-6-methoxyphenol hydroxylase (anaerobic), EC 1.14.13.-
   2-Octaprenyl-6-methoxyphenol + 2 ATP + 3 Water + Nicotinamide adenine dinucleotide → 2-Octaprenyl-6-methoxy-1,4-benzoquinol + 2 ADP + 3 proton + Nicotinamide adenine dinucleotide - reduced + 2 hydrogenphosphate  (cytosol)

7. 2-Octaprenyl-6-methoxy-benzoquinol methylase, EC 2.1.1.201
   2-Octaprenyl-6-methoxy-1,4-benzoquinol + S-Adenosyl-L-methionine → 2-Octaprenyl-3-methyl-6-methoxy- 1,4-benzoquinol + S-Adenosyl-L-homocysteine + proton  (cytosol)

8. 2-Octaprenyl-3-methyl-6-methoxy-1,4-benzoquinol hydroxylase (anaerobic), EC 1.14.13.-
   2-Octaprenyl-3-methyl-6-methoxy- 1,4-benzoquinol + 2 ATP + 3 Water + Nicotinamide adenine dinucleotide → 2-Octaprenyl-3-methyl-5-hydroxy-6-methoxy-1,4-benzoquinol + 2 ADP + 3 proton + Nicotinamide adenine dinucleotide - reduced + 2 hydrogenphosphate  (cytosol)

9. 3-Dimethylubiquinonol 3-methyltransferase, EC 2.1.1.64
   2-Octaprenyl-3-methyl-5-hydroxy-6-methoxy-1,4-benzoquinol + S-Adenosyl-L-methionine → S-Adenosyl-L-homocysteine + proton + Ubiquinol-8  (cytosol)

10. S-adenosylmethione:2-demthylmenaquinone methyltransferase (menaquinone 7), reversed, EC 2.1.1.163
   S-Adenosyl-L-homocysteine + proton + Menaquinone 7 → 2-Demethylmenaquinone 7 + S-Adenosyl-L-methionine  (cytosol)

11. 1,4-dihydroxy-2-naphthoate polyprenyltransferase, EC 2.5.1.74
   2-Demethylmenaquinone 7 + Carbon dioxide + Nicotinamide adenine dinucleotide - reduced + Diphosphate → 1,4-Dihydroxy-2-naphthoate + all-trans-Heptaprenyl diphosphate + Nicotinamide adenine dinucleotide  (cytosol)

12. 1,4-dihydroxy-2-naphthoate octaprenyltransferase (EC 2.5.1.74)
   1,4-Dihydroxy-2-naphthoate + Phytyl diphosphate ⇌ Carbon dioxide + Demethylphylloquinone + proton + Diphosphate  (cytosol)
   Genes: QOR44_RS08485

13. 1,4-dihydroxy-2-naphthoate octaprenyltransferase
   1,4-Dihydroxy-2-naphthoate + all-trans-Octaprenyl diphosphate → 2-Demethylmenaquinone 8 + Carbon dioxide + proton + Diphosphate  (cytosol)
   Genes: 1154949.3.1927.peg

14. S-adenosylmethione:2-demthylmenaquinone methyltransferase (menaquinone 8)
   2-Demethylmenaquinone 8 + S-Adenosyl-L-methionine ⇌ S-Adenosyl-L-homocysteine + proton + Menaquinone 8  (cytosol)
   Genes: 1154949.3.1288.peg or 1154949.3.1290.peg

15. 1,4-dihydroxy-2-naphthoate octaprenyltransferase, EC 2.5.1.74
   1,4-Dihydroxy-2-naphthoate + proton + all-trans-Octaprenyl diphosphate → 2-Demethylmenaquinol 8 + Carbon dioxide + Diphosphate  (cytosol)
   Genes: QOR44_RS08485

16. 2 succinyl 6 hydroxy 2 4 cyclohexadiene 1 carboxylate synthase, EC 4.2.99.20, 2.2.1.9
   2-Oxoglutarate + proton + Isochorismate ⇌ 2-Succinyl-6-hydroxy-2,4-cyclohexadiene-1-carboxylate + Carbon dioxide + Pyruvate  (cytosol)

17. O-succinylbenzoate-CoA synthase, EC 4.2.1.-
   2-Succinyl-6-hydroxy-2,4-cyclohexadiene-1-carboxylate → Water + o-Succinylbenzoate  (cytosol)

18. o-succinylbenzoate-CoA ligase, EC 6.2.1.26
   ATP + Coenzyme A + o-Succinylbenzoate → AMP + Diphosphate + O-Succinylbenzoyl-CoA  (cytosol)

19. naphthoate synthase, EC 4.1.3.36
   O-Succinylbenzoyl-CoA → Coenzyme A + 1,4-Dihydroxy-2-naphthoate  (cytosol)

20. isochorismate synthase, EC 5.4.99.6
   chorismate ⇌ Isochorismate  (cytosol)

Genes: 1154949.3.1288.peg, 1154949.3.1290.peg, QOR44_RS08485, 1154949.3.1927.peg